I46 (AGStecher/OMM12-Resource): rosmarinic acid biosynthesis I
Organism: [Clostridium] innocuum
6 reactions and 2 genes.

1. L-Tryptophan:2-oxoglutarate aminotransferase (rxn00483_c0), EC 2.6.1.1, 2.6.1.57, 2.6.1.27
   2-Oxoglutarate + L-Tryptophan <-> L-Glutamate + Indolepyruvate  (cytosol)
   Genes: QQR28024_1

2. 5-Hydroxy-L-tryptophan:2-oxoglutarate aminotransferase (rxn01947_c0), EC 2.6.1.1, 2.6.1.57, 2.6.1.27
   2-Oxoglutarate + 5-Hydroxy-L-tryptophan <-> L-Glutamate + 5-Hydroxyindolepyruvate  (cytosol)
   Genes: QQR28024_1

3. Phenyllactate:NAD+ oxidoreductase (rxn00997_c0), EC 1.1.1.110, 1.1.1.222
   NAD + PLCT <-> H+ + NADH + Phenylpyruvate  (cytosol)
   Genes: QQR26568_1

4. Phenyllactate:NADP+ oxidoreductase (rxn00998_c0), EC 1.1.1.110, 1.1.1.222
   NADP + PLCT <-> H+ + NADPH + Phenylpyruvate  (cytosol)
   Genes: QQR26568_1

5. 4-hydroxyphenyllactate:NAD+ oxidoreductase (rxn02392_c0), EC 1.1.1.110, 1.1.1.222
   NAD + HPL <-> H+ + NADH + p-hydroxyphenylpyruvate  (cytosol)
   Genes: QQR26568_1

6. 4-Hydroxyphenyllactate:NADP+ oxidoreductase (rxn02394_c0), EC 1.1.1.110, 1.1.1.222
   NADP + HPL <-> H+ + NADPH + p-hydroxyphenylpyruvate  (cytosol)
   Genes: QQR26568_1